Cardiolipin Biosynthesis CL(10:0/14:0/a-15:0/i-18:0) (PW179314)

Organism: Homo sapiens
Category: Metabolic

Summary
Cardiolipin (CL) is an important component of the inner mitochondrial membrane where it constitutes about 20% of the total lipid composition. It is essential for the optimal function of numerous enzymes that are involved in mitochondrial energy metabolism (Wikipedia). Cardiolipin biosynthesis occurs mainly in the mitochondria, but there also exists an alternative synthesis route for CDP-diacylglycerol that takes place in the endoplasmic reticulum. This second route may supplement this pathway. All membrane-localized enzymes are coloured dark green in the image. First, dihydroxyacetone phosphate (or glycerone phosphate) from glycolysis is used by the cytosolic enzyme glycerol-3-phosphate dehydrogenase [NAD(+)] to synthesize sn-glycerol 3-phosphate. Second, the mitochondrial outer membrane enzyme glycerol-3-phosphate acyltransferase esterifies an acyl-group to the sn-1 position of sn-glycerol 3-phosphate to form 1-acyl-sn-glycerol 3-phosphate (lysophosphatidic acid or LPA). Third, the enzyme 1-acyl-sn-glycerol-3-phosphate acyltransferase converts LPA into phosphatidic acid (PA or 1,2-diacyl-sn-glycerol 3-phosphate) by esterifying an acyl-group to the sn-2 position of the glycerol backbone. PA is then transferred to the inner mitochondrial membrane to continue cardiolipin synthesis. Fourth, magnesium-dependent phosphatidate cytidylyltransferase catalyzes the conversion of PA into CDP-diacylglycerol. Fifth, CDP-diacylglycerol--glycerol-3-phosphate 3-phosphatidyltransferase synthesizes phosphatidylglycerophosphate (PGP). Sixth, phosphatidylglycerophosphatase and protein-tyrosine phosphatase dephosphorylates PGP to form phosphatidylglycerol (PG). Last, cardiolipin synthase catalyzes the synthesis of cardiolipin by transferring a phosphatidyl group from a second CDP-diacylglycerol to PG. It requires a divalent metal cation cofactor.

Proteins
Glycerol-3-phosphate dehydrogenase [NAD(+)], cytoplasmic (GPD1, P21695); 1-Acyl-sn-glycerol-3-phosphate acyltransferase epsilon (AGPAT5, Q9NUQ2); Phosphatidate cytidylyltransferase 2 (CDS2, O95674); CDP-diacylglycerol--glycerol-3-phosphate 3-phosphatidyltransferase, mitochondrial (PGS1, Q32NB8); Phosphatidylglycerophosphatase and protein-tyrosine phosphatase 1 (PTPMT1, Q8WUK0); Cardiolipin synthase (CRLS1, Q9UJA2); Glycerol-3-phosphate acyltransferase

Genes in the diagram
GPAM

Metabolites
CDP-DG(10:0/14:0); CDP-DG(a-15:0/i-18:0); Coenzyme A; Cytidine monophosphate; Cytidine triphosphate; Decanoyl-CoA; Dihydroxyacetone phosphate; Glycerol 3-phosphate; Hydrogen Ion; LysoPA(10:0/0:0); NAD; NADH; PA(10:0/14:0); PG(16:0/16:0); PGP(10:0/14:0); Phosphate; Pyrophosphate; Tetradecanoyl-CoA ; Water

Reactions among these elements
1. Dihydroxyacetone phosphate + NADH => Glycerol 3-phosphate + NAD; enzyme: Glycerol-3-phosphate dehydrogenase [NAD(+)], cytoplasmic (GPD1)
2. Decanoyl-CoA + Glycerol 3-phosphate => Coenzyme A + LysoPA(10:0/0:0); enzyme: Glycerol-3-phosphate acyltransferase (GPAM), glycerol-3-phosphate acyltransferase
3. LysoPA(10:0/0:0) + Tetradecanoyl-CoA  => Coenzyme A + PA(10:0/14:0); enzyme: 1-Acyl-sn-glycerol-3-phosphate acyltransferase epsilon

References
PMID 16678169, PMID 21173190, PMID 22409430, PMID 18238778